# Protein export - Vibrio cholerae O1 El Tor MS6
KEGG pathway vcs03060
Organism: Vibrio cholerae O1 El Tor MS6 (Prokaryotes > Bacteria > other Gammaproteobacteria > Vibrio)
Derived from the reference map by orthology, which does not show that the pathway is active here.
Class: Genetic Information Processing > Folding, sorting and degradation

The protein export is the active transport of proteins from the cytoplasm to the exterior of the cell, or to the periplasmic compartment in Gram-negative bacteria. The sec dependent pathway is the general protein export system that transports newly synthesized proteins into or across the cell membrane. The translocation channel is formed from a conserved trimeric membrane protein complex, called the Sec61/SecY complex. The twin-arginine translocation (Tat) pathway is another protein transport system that transports folded proteins in bacteria, archaea, and chloroplasts. Many Tat systems comprise three functionally different membrane proteins, TatA, TatB, and TatC, but TatA and TatE seem to have overlapping functions, with TatA having by far the more important role.

Genes:
MS6_2298: Preprotein translocase secY subunit [K03076]
MS6_0179: preprotein translocase subunit SecE [K03073]
MS6_0458: preprotein translocase subunit SecG [K03075]
MS6_0555: protein-export membrane protein SecD [K03072]
MS6_A0740: protein-export membrane protein SecD [K03072]
MS6_0556: protein-export membrane protein SecF [K03074]
MS6_A0739: protein-export membrane protein SecF [K03074]
MS6_0554: preprotein translocase subunit YajC [K03210]
MS6_0007: inner membrane protein translocase component YidC, long form [K03217]
MS6_2126: protein export cytoplasm protein SecA ATPase RNA helicase [K03070; EC 7.4.2.8]
MS6_2370: protein export cytoplasm chaperone protein [K03071]
MS6_0384: signal recognition particle subunit SRP54 [K03106; EC 3.6.5.4]
MS6_2478: signal recognition particle receptor protein FtsY [K03110]
MS6_2533: twin-arginine translocation protein TatA [K03116]
MS6_A0584: twin-arginine translocation protein TatE [K03116]
MS6_2532: twin-arginine translocation protein TatB [K03117]
MS6_2531: twin-arginine translocation protein TatC [K03118]
MS6_2194: signal peptidase I [K03100; EC 3.4.21.89]
MS6_0504: lipoprotein signal peptidase [K03101; EC 3.4.23.36]
